# Riboflavin metabolism - Pseudomonas sp. KUIN-1
KEGG pathway psku00740
Organism: Pseudomonas sp. KUIN-1 (Prokaryotes > Bacteria > other Gammaproteobacteria > Pseudomonas)
Projected from a reference pathway through KEGG orthologs, so not all of it need apply to this organism.
Class: Metabolism > Metabolism of cofactors and vitamins

Riboflavin biosynthesis, plants and bacteria, GTP => riboflavin/FMN/FAD (module M00125, complete in this genome):
(1) GTP => 2,5-Diamino-6-(5-phospho-D-ribosylamino)pyrimidin-4(3H)-one. GTP + 4 H2O <=> Formate + 2,5-Diamino-6-(5-phospho-D-ribosylamino)pyrimidin-4(3H)-one + 2 Orthophosphate (R00425, EC 3.5.4.25). Catalysed by GTP cyclohydrolase II: ribA (KUIN1_44580); 3,4-dihydroxy 2-butanone 4-phosphate synthase / GTP cyclohydrolase II: ribB_1 (KUIN1_23950), ribB_2 (KUIN1_44620).
(2) 2,5-Diamino-6-(5-phospho-D-ribosylamino)pyrimidin-4(3H)-one => 5-Amino-6-(5'-phosphoribosylamino)uracil. 2,5-Diamino-6-(5-phospho-D-ribosylamino)pyrimidin-4(3H)-one + H2O <=> 5-Amino-6-(5'-phosphoribosylamino)uracil + Ammonia (R03459, EC 3.5.4.26). Catalysed by diaminohydroxyphosphoribosylaminopyrimidine deaminase / 5-amino-6-(5-phosphoribosylamino)uracil reductase: KUIN1_44640.
(3) 5-Amino-6-(5'-phosphoribosylamino)uracil => 5-Amino-6-(5'-phospho-D-ribitylamino)uracil. 5-Amino-6-(5'-phospho-D-ribitylamino)uracil + NADP+ <=> 5-Amino-6-(5'-phosphoribosylamino)uracil + NADPH + H+ (R03458, EC 1.1.1.193). Catalysed by diaminohydroxyphosphoribosylaminopyrimidine deaminase / 5-amino-6-(5-phosphoribosylamino)uracil reductase: KUIN1_44640.
(4) 5-Amino-6-(5'-phospho-D-ribitylamino)uracil => 5-Amino-6-(1-D-ribitylamino)uracil. 5-Amino-6-(5'-phospho-D-ribitylamino)uracil + H2O <=> 5-Amino-6-(1-D-ribitylamino)uracil + Orthophosphate (R07280, EC 3.1.3.104). Catalysed by FMN hydrolase / 5-amino-6-(5-phospho-D-ribitylamino)uracil phosphatase: KUIN1_01750.
(5) New starting compound: D-Ribulose 5-phosphate => L-3,4-Dihydroxybutan-2-one 4-phosphate. D-Ribulose 5-phosphate <=> L-3,4-Dihydroxybutan-2-one 4-phosphate + Formate (R07281, EC 4.1.99.12). Catalysed by 3,4-dihydroxy 2-butanone 4-phosphate synthase / GTP cyclohydrolase II: ribB_1, ribB_2.
(6) 5-Amino-6-(1-D-ribitylamino)uracil + L-3,4-Dihydroxybutan-2-one 4-phosphate => 6,7-Dimethyl-8-(D-ribityl)lumazine. 5-Amino-6-(1-D-ribitylamino)uracil + L-3,4-Dihydroxybutan-2-one 4-phosphate <=> 6,7-Dimethyl-8-(D-ribityl)lumazine + 2 H2O + Orthophosphate (R04457, EC 2.5.1.78). Catalysed by 6,7-dimethyl-8-ribityllumazine synthase: ribH (KUIN1_35230), ribH1 (KUIN1_44610).
(7) 6,7-Dimethyl-8-(D-ribityl)lumazine => Riboflavin. 2 6,7-Dimethyl-8-(D-ribityl)lumazine <=> Riboflavin + 5-Amino-6-(1-D-ribitylamino)uracil (R00066, EC 2.5.1.9). Catalysed by riboflavin synthase: KUIN1_44630.
(8) Riboflavin => FMN. ATP + Riboflavin <=> ADP + FMN (R00549, EC 2.7.1.26). Catalysed by riboflavin kinase / FMN adenylyltransferase: KUIN1_07230.
(9) FMN => FAD. ATP + FMN <=> Diphosphate + FAD (R00161, EC 2.7.7.2). Catalysed by riboflavin kinase / FMN adenylyltransferase: KUIN1_07230.

Further reactions:
- FMN => Riboflavin. FMN + H2O <=> Riboflavin + Orthophosphate (R00548, EC 3.1.3.102, 3.1.3.2). Catalysed by 4-phytase / acid phosphatase: KUIN1_45030; FMN hydrolase / 5-amino-6-(5-phospho-D-ribitylamino)uracil phosphatase: KUIN1_01750.
- Reduced FMN => Dimethylbenzimidazole. Reduced FMN + Oxygen <=> Dimethylbenzimidazole + D-Erythrose 4-phosphate + H2O (R09083, EC 1.13.11.79). Catalysed by 5,6-dimethylbenzimidazole synthase: KUIN1_36430.
- Dimethylallyl phosphate + Reduced FMN => Prenylated FMNH2. Dimethylallyl phosphate + Reduced FMN <=> Prenylated FMNH2 + Orthophosphate (R11225, EC 2.5.1.129). Catalysed by flavin prenyltransferase: ubiX (KUIN1_06450).
- FMN => Reduced FMN. Reduced FMN + NADP+ <=> FMN + NADPH + H+ (R05706, EC 1.5.1.38). Catalysed by FMN reductase: KUIN1_31880.
- Dimethylallyl diphosphate => Dimethylallyl phosphate. Dimethylallyl diphosphate + H2O <=> Dimethylallyl phosphate + Orthophosphate (R12896, EC 3.6.1.-). Catalysed by ADP-ribose diphosphatase: KUIN1_05580.

Modules complete in this genome:
- Riboflavin biosynthesis, plants and bacteria, GTP => riboflavin/FMN/FAD (M00125)
